C_beijerinckii_13821 (DriesClose/Validation-PaRMMoSaHN): guanosine deoxyribonucleotides de novo biosynthesis II
Organism: an organism or community that the file does not name
21 reactions and 4 genes.

- ATP + 2'-Deoxy-5-hydroxymethylcytidine-5'-diphosphate <-> ADP + 2'-Deoxy-5-hydroxymethylcytidine-5'-triphosphate in the cytosol. ATP:2'-deoxy-5-hydroxymethylcytidine-5'-diphosphate phosphotransferase (EC 2.7.4.6), encoded by EGBHEG_10225.
- ATP + UDP <-> ADP + UTP in the cytosol. ATP:UDP phosphotransferase (EC 2.7.4.6), encoded by EGBHEG_10225.
- H+ + Formate + UTP -> H2O + CO2 + dUTP in the cytosol. Anaerobic Uridine desoxribonucleotide-triphosphate reductase (EC 1.1.98.6), encoded by EGBHEG_22815.
- ATP + dUDP <-> ADP + dUTP in the cytosol. ATP:dUDP phosphotransferase (EC 2.7.4.6), encoded by EGBHEG_10225.
- ATP + GDP <-> ADP + GTP in the cytosol. ATP:GDP phosphotransferase (EC 2.7.4.6), encoded by EGBHEG_10225.
- ATP + NDP <-> ADP + NTP in the cytosol. ATP:nucleoside-diphosphate phosphotransferase (EC 2.7.4.6), encoded by EGBHEG_10225.
- ATP + CDP <-> ADP + CTP in the cytosol. ATP:CDP phosphotransferase (EC 2.7.4.6), encoded by EGBHEG_10225.
- H+ + Formate + CTP -> H2O + CO2 + dCTP in the cytosol. Anaerobic Cytosine desoxribonucleotide-triphosphate reductase (EC 1.1.98.6), encoded by EGBHEG_22815.
- ATP + dCDP <-> ADP + dCTP in the cytosol. ATP:dCDP phosphotransferase (EC 2.7.4.6), encoded by EGBHEG_10225.
- ATP + IDP <-> ADP + ITP in the cytosol. ATP:IDP phosphotransferase (EC 2.7.4.6), encoded by EGBHEG_10225.
- ATP + dTDP <-> ADP + TTP in the cytosol. ATP:dTDP phosphotransferase (EC 2.7.4.6), encoded by EGBHEG_10225.
- ATP + dIDP <-> ADP + dITP in the cytosol. ATP:dIDP phosphotransferase (EC 2.7.4.6), encoded by EGBHEG_10225.
- H+ + ATP + Formate -> H2O + CO2 + dATP in the cytosol. Anaerobic Adenosine desoxribonucleotide-triphosphate reductase (EC 1.1.98.6), encoded by EGBHEG_22815.
- ATP + dADP <-> ADP + dATP in the cytosol. ATP:dADP phosphotransferase (EC 2.7.4.6), encoded by EGBHEG_10225.
- H+ + Formate + GTP -> H2O + CO2 + dGTP in the cytosol. Anaerobic Guanine desoxribonucleotide-triphosphate reductase (EC 1.1.98.6), encoded by EGBHEG_22815.
- ATP + dGDP <-> ADP + dGTP in the cytosol. ATP:dGDP phosphotransferase (EC 2.7.4.6), encoded by EGBHEG_10225.
- ADP + trdrd -> H2O + dADP + trdox in the cytosol. 2'-Deoxyadenosine 5'-diphosphate:oxidized-thioredoxin 2'-oxidoreductase (EC 1.17.4.1), encoded by EGBHEG_24045 and EGBHEG_24050.
- H2O + trdox + 2'-Deoxyribonucleoside diphosphate <-> trdrd + Ribonucleoside diphosphate in the cytosol. 2'-Deoxyribonucleoside diphosphate:oxidized-thioredoxin 2'-oxidoreductase (EC 1.17.4.1), encoded by EGBHEG_24045 and EGBHEG_24050.
- GDP + trdrd -> H2O + dGDP + trdox in the cytosol. 2'-Deoxyguanosine 5'-diphosphate:oxidized-thioredoxin 2'-oxidoreductase (EC 1.17.4.1), encoded by EGBHEG_24045 and EGBHEG_24050.
- UDP + trdrd -> H2O + dUDP + trdox in the cytosol. 2'-Deoxyuridine 5'-diphosphate:oxidized-thioredoxin 2'-oxidoreductase (EC 1.17.4.1), encoded by EGBHEG_24045 and EGBHEG_24050.
- CDP + trdrd -> H2O + dCDP + trdox in the cytosol. 2'-Deoxycytidine diphosphate:oxidized-thioredoxin 2'-oxidoreductase (EC 1.17.4.1), encoded by EGBHEG_24045 and EGBHEG_24050.